Metabolic pathways - Chroicocephalus ridibundus (black-headed gull) (part 5 of 12)
KEGG pathway crid01100
Organism: Chroicocephalus ridibundus (black-headed gull) (Eukaryotes > Animals > Birds > other Neoaves)
Projected from a reference pathway through KEGG orthologs, so not all of it need apply to this organism.
Only part of this genome's gene assignments is listed here.

Betaine metabolism, animals, betaine => glycine (module M00974, complete in this genome)
1. Betaine <=> N,N-Dimethylglycine. Betaine + L-Homocysteine <=> N,N-Dimethylglycine + L-Methionine (R02821, EC 2.1.1.5). Catalysed by betaine-homocysteine S-methyltransferase: 134508626.
2. N,N-Dimethylglycine <=> Sarcosine. N,N-Dimethylglycine + Tetrahydrofolate + Electron-transferring flavoprotein <=> Sarcosine + 5,10-Methylenetetrahydrofolate + Reduced electron-transferring flavoprotein (R01565, EC 1.5.8.4). Catalysed by dimethylglycine dehydrogenase: DMGDH (134508625).
3. Sarcosine <=> Glycine. Sarcosine + Tetrahydrofolate + Electron-transferring flavoprotein <=> Glycine + 5,10-Methylenetetrahydrofolate + Reduced electron-transferring flavoprotein (R00611, EC 1.5.8.3). Catalysed by sarcosine dehydrogenase: SARDH (134523874).

GDP-Man biosynthesis, Man => GDP-Man (module M01015, complete in this genome)
1. D-Mannose <=> D-Mannose 6-phosphate. ATP + D-Mannose <=> ADP + D-Mannose 6-phosphate (R01326, EC 2.7.1.1). Catalysed by hexokinase: HK1, HK3.
2. D-Mannose 6-phosphate <=> D-Mannose 1-phosphate (R01818, EC 5.4.2.8). Catalysed by phosphomannomutase: PMM1 (134509886), PMM2 (134519388).
3. D-Mannose 1-phosphate <=> GDP-mannose. GTP + D-Mannose 1-phosphate <=> Diphosphate + GDP-mannose (R00885, EC 2.7.7.13). Catalysed by mannose-1-phosphate guanylyltransferase: GMPPA (134518883), GMPPB (134521723).

Polyamine biosynthesis, arginine => ornithine => putrescine (module M00134, complete in this genome)
1. L-Arginine <=> L-Ornithine. L-Arginine + H2O <=> L-Ornithine + Urea (R00551, EC 3.5.3.1). Catalysed by arginase: ARG2 (134514053).
2. L-Ornithine <=> Putrescine. L-Ornithine <=> Putrescine + CO2 (R00670, EC 4.1.1.17). Catalysed by ornithine decarboxylase: ODC1 (134513556).

GABA biosynthesis, eukaryotes, putrescine => GABA (module M00135, complete in this genome)
1. Putrescine <=> N-Acetylputrescine. Reaction R01156.
2. N-Acetylputrescine <=> N4-Acetylaminobutanal. N-Acetylputrescine + H2O + Oxygen <=> N4-Acetylaminobutanal + Ammonia + Hydrogen peroxide (R04025, EC 1.4.3.4). Catalysed by monoamine oxidase: 134519803.
3. N4-Acetylaminobutanal <=> 4-Acetamidobutanoate. N4-Acetylaminobutanal + NAD+ + H2O <=> 4-Acetamidobutanoate + NADH + H+ (R05050, EC 1.2.1.3). Catalysed by aldehyde dehydrogenase (NAD+): 134518438, ALDH2 (134523106); aldehyde dehydrogenase family 9 member A1: ALDH9A1 (134519354); aldehyde dehydrogenase family 7 member A1: ALDH7A1.
4. 4-Acetamidobutanoate <=> 4-Aminobutanoate. Reaction R01987.

Lactosylceramide biosynthesis (module M00066, complete in this genome)
1. N-Acylsphingosine <=> Glucosylceramide. UDP-glucose + N-Acylsphingosine <=> UDP + Glucosylceramide (R01497, EC 2.4.1.80). Catalysed by ceramide glucosyltransferase: UGCG (134508546).
2. Glucosylceramide <=> Lactosylceramide. Glucosylceramide + UDP-alpha-D-galactose <=> Lactosylceramide + UDP (R03354, EC 2.4.1.274). Catalysed by beta-1,4-galactosyltransferase 6: B4GALT6 (134511950); beta-1,4-galactosyltransferase 5: B4GALT5 (134522512).

Glutathione biosynthesis, glutamate => glutathione (module M00118, complete in this genome)
1. L-Glutamate <=> gamma-L-Glutamyl-L-cysteine. ATP + L-Glutamate + L-Cysteine <=> ADP + Orthophosphate + gamma-L-Glutamyl-L-cysteine (R00894, EC 6.3.2.2). Catalysed by glutamate---cysteine ligase catalytic subunit: GCLC (134513495); glutamate---cysteine ligase regulatory subunit: GCLM (134519206).
2. gamma-L-Glutamyl-L-cysteine <=> Glutathione. ATP + gamma-L-Glutamyl-L-cysteine + Glycine <=> ADP + Orthophosphate + Glutathione (R00497, EC 6.3.2.3). Catalysed by glutathione synthase: GSS (134522448).

Sphingosine degradation (module M00100, complete in this genome)
1. Sphingosine <=> Sphingosine 1-phosphate. Sphingosine + ATP <=> Sphingosine 1-phosphate + ADP (R01926, EC 2.7.1.91). Catalysed by sphingosine kinase: SPHK1 (134523446).
2. Sphingosine 1-phosphate <=> Ethanolamine phosphate. Sphingosine 1-phosphate <=> Ethanolamine phosphate + Hexadecenal (R06516, EC 4.1.2.27). Catalysed by sphinganine-1-phosphate aldolase: SGPL1 (134517016).

Glycosphingolipid biosynthesis, globo-series, LacCer => Gb4Cer (module M00068, complete in this genome)
1. Lactosylceramide <=> Globotriaosylceramide. UDP-D-galactose + Lactosylceramide <=> UDP + Globotriaosylceramide (R05960, EC 2.4.1.228). Catalysed by lactosylceramide 4-alpha-galactosyltransferase: 134525746.
2. Globotriaosylceramide <=> Globoside. UDP-N-acetyl-D-galactosamine + Globotriaosylceramide <=> UDP + Globoside (R05962, EC 2.4.1.79). Catalysed by galactosylgalactosylglucosylceramide beta-D-acetylgalactosaminyltransferase: B3GALNT1 (134517664).

Glycosphingolipid biosynthesis, lacto-series, LacCer => Lc4Cer (module M00070, complete in this genome)
1. Lactosylceramide <=> Lc3Cer. UDP-N-acetyl-D-glucosamine + Lactosylceramide <=> UDP + Lc3Cer (R05971, EC 2.4.1.206). Catalysed by beta-1,3-N-acetylglucosaminyltransferase 5: B3GNT5 (134517484).
2. Lc3Cer <=> Lc4Cer. UDP-D-galactose + Lc3Cer <=> UDP + Lc4Cer (R06006, EC 2.4.1.86). Catalysed by beta-1,3-galactosyltransferase 5: B3GALT5 (134520215); beta-1,3-galactosyltransferase 1: B3GALT1 (134518288).

Glycogen degradation, glycogen => glucose-6P (module M00855, complete in this genome)
1. Starch <=> D-Glucose 1-phosphate. Starch + Orthophosphate <=> Amylose + D-Glucose 1-phosphate (R02111, EC 2.4.1.1). Catalysed by glycogen phosphorylase: 134512561, PYGL (134515164); glycogen debranching enzyme: AGL (134519263).
2. D-Glucose 1-phosphate <=> D-Glucose 6-phosphate (R08639, EC 5.4.2.2). Catalysed by phosphoglucomutase: PGM1 (134519750).

GDP-L-Fuc biosynthesis, GDP-Man => GDP-L-Fuc (module M01016, complete in this genome)
1. GDP-mannose <=> GDP-4-dehydro-6-deoxy-D-mannose. GDP-mannose <=> GDP-4-dehydro-6-deoxy-D-mannose + H2O (R00888, EC 4.2.1.47). Catalysed by GDPmannose 4,6-dehydratase: GMDS (134511678).
2. GDP-4-dehydro-6-deoxy-D-mannose <=> GDP-L-fucose. GDP-L-fucose + NADP+ <=> GDP-4-dehydro-6-deoxy-D-mannose + NADPH + H+ (R05692, EC 1.1.1.271). Catalysed by GDP-L-fucose synthase: GFUS (134512301).

Bile acid biosynthesis, cholesterol => cholate/chenodeoxycholate (module M00104, partly present)
1. Cholesterol <=> 7alpha-Hydroxycholesterol. Cholesterol + Oxygen + [Reduced NADPH---hemoprotein reductase] <=> 7alpha-Hydroxycholesterol + [Oxidized NADPH---hemoprotein reductase] + H2O (R01463, EC 1.14.14.23). Catalysed by cholesterol 7alpha-monooxygenase: 134510773.
2. 7alpha-Hydroxycholesterol <=> 7alpha-Hydroxycholest-4-en-3-one. 7alpha-Hydroxycholesterol + NAD+ <=> 7alpha-Hydroxycholest-4-en-3-one + NADH + H+ (R04263, EC 1.1.1.181). Catalysed by cholest-5-ene-3beta,7alpha-diol 3beta-dehydrogenase: 134518972.
3. 7alpha-Hydroxycholest-4-en-3-one <=> 4-Cholesten-7alpha,12alpha-diol-3-one. 7alpha-Hydroxycholest-4-en-3-one + [Reduced NADPH---hemoprotein reductase] + Oxygen <=> 4-Cholesten-7alpha,12alpha-diol-3-one + [Oxidized NADPH---hemoprotein reductase] + H2O (R04826, EC 1.14.14.139). Catalysed by sterol 12-alpha-hydroxylase: 134510552.
4. 4-Cholesten-7alpha,12alpha-diol-3-one <=> 7alpha,12alpha-Dihydroxy-5beta-cholestan-3-one. 7alpha,12alpha-Dihydroxy-5beta-cholestan-3-one + NADP+ <=> 4-Cholesten-7alpha,12alpha-diol-3-one + NADPH + H+ (R04823, EC 1.3.1.3). Catalysed by 3-oxo-5-beta-steroid 4-dehydrogenase: AKR1D1 (134510254).
5. 7alpha,12alpha-Dihydroxy-5beta-cholestan-3-one <=> 3alpha,7alpha,12alpha-Trihydroxy-5beta-cholestane. Reaction R04824 or R04825.
6. 3alpha,7alpha,12alpha-Trihydroxy-5beta-cholestane <=> 3alpha,7alpha,12alpha,26-Tetrahydroxy-5beta-cholestane. 3alpha,7alpha,12alpha-Trihydroxy-5beta-cholestane + Oxygen + 2 H+ + 2 Reduced adrenal ferredoxin <=> 3alpha,7alpha,12alpha,26-Tetrahydroxy-5beta-cholestane + H2O + 2 Oxidized adrenal ferredoxin (R04807, EC 1.14.15.15). Catalysed by cholestanetriol 26-monooxygenase: 134518419.
7. 3alpha,7alpha,12alpha,26-Tetrahydroxy-5beta-cholestane <=> 3alpha,7alpha,12alpha-Trihydroxy-5beta-cholestan-26-al (R08759, EC 1.14.15.15). Catalysed by cholestanetriol 26-monooxygenase: 134518419.
8. 3alpha,7alpha,12alpha-Trihydroxy-5beta-cholestan-26-al <=> 3alpha,7alpha,12alpha-Trihydroxy-5beta-cholestanoate. 3alpha,7alpha,12alpha-Trihydroxy-5beta-cholestan-26-al + Oxygen + 2 H+ + 2 Reduced adrenal ferredoxin <=> 3alpha,7alpha,12alpha-Trihydroxy-5beta-cholestanoate + H2O + 2 Oxidized adrenal ferredoxin (R08761, EC 1.14.15.15). Catalysed by cholestanetriol 26-monooxygenase: 134518419.
9. 3alpha,7alpha,12alpha-Trihydroxy-5beta-cholestanoate <=> (25R)-3alpha,7alpha,12alpha-Trihydroxy-5beta-cholestan-26-oyl-CoA. Reaction R08733.
10. (25R)-3alpha,7alpha,12alpha-Trihydroxy-5beta-cholestan-26-oyl-CoA <=> (25S)-3alpha,7alpha,12alpha-Trihydroxy-5beta-cholestan-26-oyl-CoA (R08734, EC 5.1.99.4). Catalysed by alpha-methylacyl-CoA racemase: AMACR (134508237).
11. (25S)-3alpha,7alpha,12alpha-Trihydroxy-5beta-cholestan-26-oyl-CoA <=> (24E)-3alpha,7alpha,12alpha-Trihydroxy-5beta-cholest-24-enoyl-CoA. Reaction R08735 (ACOX2), as in step 1 of module M00862.
12. (24E)-3alpha,7alpha,12alpha-Trihydroxy-5beta-cholest-24-enoyl-CoA <=> (24R,25R)-3alpha,7alpha,12alpha,24-Tetrahydroxy-5beta-cholestanoyl-CoA. Reaction R04813 (HSD17B4), as in step 2 of module M00862.
13. (24R,25R)-3alpha,7alpha,12alpha,24-Tetrahydroxy-5beta-cholestanoyl-CoA <=> 3alpha,7alpha,12alpha-Trihydroxy-5beta-24-oxocholestanoyl-CoA. Reaction R04812 (HSD17B4), as in step 3 of module M00862.
14. 3alpha,7alpha,12alpha-Trihydroxy-5beta-24-oxocholestanoyl-CoA <=> Choloyl-CoA. Reaction R03719 (SCP2), as in step 4 of module M00862.
15. Choloyl-CoA <=> Cholic acid. Choloyl-CoA + H2O <=> Cholic acid + CoA (R07296, EC 3.1.2.27). Catalysed by bile acid-CoA:amino acid N-acyltransferase: 134514476.
16. From the product of step 2: 7alpha-Hydroxycholest-4-en-3-one <=> 7alpha-Hydroxy-5beta-cholestan-3-one. 7alpha-Hydroxy-5beta-cholestan-3-one + NADP+ <=> 7alpha-Hydroxycholest-4-en-3-one + NADPH + H+ (R04817, EC 1.3.1.3). Catalysed by 3-oxo-5-beta-steroid 4-dehydrogenase: AKR1D1.
17. 7alpha-Hydroxy-5beta-cholestan-3-one <=> 3alpha,7alpha-Dihydroxy-5beta-cholestane. Reaction R04818 or R04819.
18. 3alpha,7alpha-Dihydroxy-5beta-cholestane <=> 3alpha,7alpha,26-Trihydroxy-5beta-cholestane. 3alpha,7alpha-Dihydroxy-5beta-cholestane + Oxygen + 2 H+ + 2 Reduced adrenal ferredoxin <=> 3alpha,7alpha,26-Trihydroxy-5beta-cholestane + H2O + 2 Oxidized adrenal ferredoxin (R04806, EC 1.14.15.15). Catalysed by cholestanetriol 26-monooxygenase: 134518419.
19. 3alpha,7alpha,26-Trihydroxy-5beta-cholestane <=> 3alpha,7alpha-Dihydroxy-5beta-cholestan-26-al (R08758, EC 1.14.15.15). Catalysed by cholestanetriol 26-monooxygenase: 134518419.
20. 3alpha,7alpha-Dihydroxy-5beta-cholestan-26-al <=> 3alpha,7alpha-Dihydroxy-5beta-cholestanate. 3alpha,7alpha-Dihydroxy-5beta-cholestan-26-al + Oxygen + 2 H+ + 2 Reduced adrenal ferredoxin <=> 3alpha,7alpha-Dihydroxy-5beta-cholestanate + H2O + 2 Oxidized adrenal ferredoxin (R08760, EC 1.14.15.15). Catalysed by cholestanetriol 26-monooxygenase: 134518419.
21. 3alpha,7alpha-Dihydroxy-5beta-cholestanate <=> (25R)-3alpha,7alpha-Dihydroxy-5beta-cholestanoyl-CoA. Reaction R08738.
22. (25R)-3alpha,7alpha-Dihydroxy-5beta-cholestanoyl-CoA <=> (25S)-3alpha,7alpha-Dihydroxy-5beta-cholestanoyl-CoA (R08739, EC 5.1.99.4). Catalysed by alpha-methylacyl-CoA racemase: AMACR.
23. (25S)-3alpha,7alpha-Dihydroxy-5beta-cholestanoyl-CoA <=> (24E)-3alpha,7alpha-Dihydroxy-5beta-cholest-24-enoyl-CoA. Reaction R08740 (ACOX2), as in step 5 of module M00862.
24. (24E)-3alpha,7alpha-Dihydroxy-5beta-cholest-24-enoyl-CoA <=> (24R,25R)-3alpha,7alpha,24-Trihydroxy-5beta-cholestanoyl-CoA. Reaction R04809 (HSD17B4), as in step 6 of module M00862.
25. (24R,25R)-3alpha,7alpha,24-Trihydroxy-5beta-cholestanoyl-CoA <=> 3alpha,7alpha-Dihydroxy-5beta-24-oxocholestanoyl-CoA. Reaction R04810 (HSD17B4), as in step 7 of module M00862.
26. 3alpha,7alpha-Dihydroxy-5beta-24-oxocholestanoyl-CoA <=> Chenodeoxycholoyl-CoA. Reaction R04811 (SCP2), as in step 8 of module M00862.
27. Chenodeoxycholoyl-CoA <=> Chenodeoxycholate. Chenodeoxycholate + CoA <=> Chenodeoxycholoyl-CoA + H2O (R03974, EC 3.1.2.27). Catalysed by bile acid-CoA:amino acid N-acyltransferase: 134514476.

Leucine degradation, leucine => acetoacetate + acetyl-CoA (module M00036, partly present)
1. L-Leucine <=> 4-Methyl-2-oxopentanoate. L-Leucine + 2-Oxoglutarate <=> 4-Methyl-2-oxopentanoate + L-Glutamate (R01090, EC 2.6.1.42). Catalysed by branched-chain amino acid aminotransferase: BCAT1 (134526335).
2. 4-Methyl-2-oxopentanoate + Enzyme N6-(lipoyl)lysine => [Dihydrolipoyllysine-residue (2-methylpropanoyl)transferase] S-(3-methylbutanoyl)dihydrolipoyllysine. 4-Methyl-2-oxopentanoate + Thiamin diphosphate <=> 3-Methyl-1-hydroxybutyl-ThPP + CO2 (R07601, EC 1.2.4.4). Catalysed by 2-oxoisovalerate dehydrogenase E1 component subunit beta: BCKDHB (134513429). Then: 3-Methyl-1-hydroxybutyl-ThPP + Enzyme N6-(lipoyl)lysine <=> [Dihydrolipoyllysine-residue (2-methylpropanoyl)transferase] S-(3-methylbutanoyl)dihydrolipoyllysine + Thiamin diphosphate (R07602, EC 1.2.4.4). Catalysed by 2-oxoisovalerate dehydrogenase E1 component subunit beta: BCKDHB.
3. [Dihydrolipoyllysine-residue (2-methylpropanoyl)transferase] S-(3-methylbutanoyl)dihydrolipoyllysine <=> 3-Methylbutanoyl-CoA + Enzyme N6-(dihydrolipoyl)lysine. 3-Methylbutanoyl-CoA + Enzyme N6-(dihydrolipoyl)lysine <=> CoA + [Dihydrolipoyllysine-residue (2-methylpropanoyl)transferase] S-(3-methylbutanoyl)dihydrolipoyllysine (R04097, EC 2.3.1.168). Catalysed by 2-oxoisovalerate dehydrogenase E2 component (dihydrolipoyl transacylase): DBT (134520221).
4. Enzyme N6-(dihydrolipoyl)lysine <=> Enzyme N6-(lipoyl)lysine. Reaction R07618 (DLD), as in step 6 of module M00009.
5. From the product of step 3: 3-Methylbutanoyl-CoA <=> 3-Methylcrotonyl-CoA. 3-Methylbutanoyl-CoA + FAD <=> 3-Methylcrotonyl-CoA + FADH2 (R04095, EC 1.3.8.7). Catalysed by acyl-CoA dehydrogenase: ACADM, 134525005.
6. 3-Methylcrotonyl-CoA <=> 3-Methylglutaconyl-CoA. ATP + 3-Methylcrotonyl-CoA + HCO3- <=> ADP + Orthophosphate + 3-Methylglutaconyl-CoA (R04138, EC 6.4.1.4). Catalysed by 3-methylcrotonyl-CoA carboxylase alpha subunit: MCCC1 (134516872); 3-methylcrotonyl-CoA carboxylase beta subunit: MCCC2 (134508544), 134519478.
7. 3-Methylglutaconyl-CoA <=> (S)-3-Hydroxy-3-methylglutaryl-CoA. (S)-3-Hydroxy-3-methylglutaryl-CoA <=> 3-Methylglutaconyl-CoA + H2O (R02085, EC 4.2.1.18). Catalysed by methylglutaconyl-CoA hydratase: AUH (134508208).
8. (S)-3-Hydroxy-3-methylglutaryl-CoA <=> Acetoacetate. (S)-3-Hydroxy-3-methylglutaryl-CoA <=> Acetyl-CoA + Acetoacetate (R01360, EC 4.1.3.4). Catalysed by hydroxymethylglutaryl-CoA lyase: HMGCLL1 (134513489), HMGCL (134525329).

Photorespiration (module M00532, partly present)
1. D-Ribulose 1,5-bisphosphate <=> 2-Phosphoglycolate + 3-Phospho-D-glycerate. Reaction R03140.
2. 2-Phosphoglycolate <=> Glycolate. 2-Phosphoglycolate + H2O <=> Glycolate + Orthophosphate (R01334, EC 3.1.3.18). Catalysed by phosphoglycolate phosphatase: PGP (134520149).
3. Glycolate + Oxygen <=> Glyoxylate + Hydrogen peroxide (R00475, EC 1.1.3.15). Catalysed by (S)-2-hydroxy-acid oxidase: HAO1 (134513988), HAO2 (134523887).
4. Hydrogen peroxide => Oxygen. 2 Hydrogen peroxide <=> Oxygen + 2 H2O (R00009, EC 1.11.1.6). Catalysed by catalase: CAT (134514494).
5. From the product of step 3: Glyoxylate + L-Glutamate <=> 2-Oxoglutarate + Glycine. Glycine + 2-Oxoglutarate <=> Glyoxylate + L-Glutamate (R00372, EC 2.6.1.44). Catalysed by alanine-glyoxylate transaminase / (R)-3-amino-2-methylpropionate-pyruvate transaminase: AGXT2 (134508355); alanine-glyoxylate transaminase / serine-glyoxylate transaminase / serine-pyruvate transaminase: AGXT (134517803).
- Alternative to step 5: Glyoxylate <=> Glycine. L-Alanine + Glyoxylate <=> Pyruvate + Glycine (R00369, EC 2.6.1.44). Catalysed by alanine-glyoxylate transaminase / (R)-3-amino-2-methylpropionate-pyruvate transaminase: AGXT2; alanine-glyoxylate transaminase / serine-glyoxylate transaminase / serine-pyruvate transaminase: AGXT.
6. Glycine <=> L-Serine. Reaction R00945 (SHMT1, SHMT2), as in step 1 of module M00141.
7. L-Serine + Glyoxylate <=> Hydroxypyruvate + Glycine (R00588, EC 2.6.1.45). Catalysed by alanine-glyoxylate transaminase / serine-glyoxylate transaminase / serine-pyruvate transaminase: AGXT.
8. Hydroxypyruvate <=> D-Glycerate. D-Glycerate + NAD+ <=> Hydroxypyruvate + NADH + H+ (R01388, EC 1.1.1.81). Catalysed by glyoxylate/hydroxypyruvate reductase: GRHPR (134508738). Alternatively: D-Glycerate + NADP+ <=> Hydroxypyruvate + NADPH + H+ (R01392, EC 1.1.1.79, 1.1.1.81). Catalysed by glyoxylate/hydroxypyruvate reductase: GRHPR.
9. D-Glycerate <=> 3-Phospho-D-glycerate. Reaction R01514.
10. From the product of step 7: Glycine <=> Ammonia. Reaction R01221 (GLDC, DLD, AMT, GCSH), as in step 4 of module M00621.

Tetrahydrofolate biosynthesis, GTP => THF (module M00126, partly present)
1. GTP <=> Formamidopyrimidine nucleoside triphosphate. Reaction R00428 (GCH1), as in step 1 of module M00842.
2. Formamidopyrimidine nucleoside triphosphate <=> 2,5-Diaminopyrimidine nucleoside triphosphate. Reaction R05046 (GCH1), as in step 2 of module M00842.
3. 2,5-Diaminopyrimidine nucleoside triphosphate <=> 2,5-Diamino-6-(5'-triphosphoryl-3',4'-trihydroxy-2'-oxopentyl)-amino-4-oxopyrimidine. Reaction R05048 (GCH1), as in step 3 of module M00842.
4. 2,5-Diamino-6-(5'-triphosphoryl-3',4'-trihydroxy-2'-oxopentyl)-amino-4-oxopyrimidine <=> 7,8-Dihydroneopterin 3'-triphosphate. Reaction R04639 (GCH1), as in step 4 of module M00842.
5. 7,8-Dihydroneopterin 3'-triphosphate <=> Dihydroneopterin phosphate. Reaction R04638.
6. Dihydroneopterin phosphate <=> 7,8-Dihydroneopterin. Reaction R04621.
- Alternative to steps 5-6: 7,8-Dihydroneopterin 3'-triphosphate <=> 7,8-Dihydroneopterin. 7,8-Dihydroneopterin 3'-triphosphate + 3 H2O <=> 7,8-Dihydroneopterin + 3 Orthophosphate (R04620, EC 3.1.3.1). Catalysed by alkaline phosphatase: ALPL (134524064).
7. 7,8-Dihydroneopterin <=> 6-(Hydroxymethyl)-7,8-dihydropterin. Reaction R03504.
8. 6-(Hydroxymethyl)-7,8-dihydropterin <=> 6-Hydroxymethyl-7,8-dihydropterin diphosphate. Reaction R03503.
9. From the product of step 7: 6-(Hydroxymethyl)-7,8-dihydropterin <=> Dihydropteroate. Reaction R03066.
10. From the product of step 8: 6-Hydroxymethyl-7,8-dihydropterin diphosphate <=> Dihydropteroate. Reaction R03067.
11. Dihydropteroate <=> Dihydrofolate. ATP + Dihydropteroate + L-Glutamate <=> ADP + Orthophosphate + Dihydrofolate (R02237, EC 6.3.2.17). Catalysed by folylpolyglutamate synthase: FPGS (134523718).
12. Dihydrofolate <=> Tetrahydrofolate. Tetrahydrofolate + NAD+ <=> Dihydrofolate + NADH + H+ (R00936, EC 1.5.1.3). Catalysed by dihydrofolate reductase: DHFR (134508287). Alternatively: Tetrahydrofolate + NADP+ <=> Dihydrofolate + NADPH + H+ (R00939, EC 1.5.1.3). Catalysed by dihydrofolate reductase: DHFR.

GPI-anchor biosynthesis, core oligosaccharide (module M00065, partly present)
1. 1-Phosphatidyl-D-myo-inositol <=> (GlcNAc)1 (Ino-P)1. UDP-N-acetyl-D-glucosamine + 1-Phosphatidyl-D-myo-inositol <=> UDP + G00143 (R05916, EC 2.4.1.198). Catalysed by phosphatidylinositol N-acetylglucosaminyltransferase subunit A: PIGA (134518874); phosphatidylinositol N-acetylglucosaminyltransferase subunit H: PIGH (134514056); phosphatidylinositol N-acetylglucosaminyltransferase subunit C: PIGC (134519591); phosphatidylinositol N-acetylglucosaminyltransferase subunit Q: 134519644, PIGQ (134519779); phosphatidylinositol N-acetylglucosaminyltransferase subunit P: PIGP (134520393); dolichol phosphate-mannose biosynthesis regulatory protein: DPM2 (134523765); phosphatidylinositol N-acetylglucosaminyltransferase subunit Y: PIGY (134516005).
2. (GlcNAc)1 (Ino-P)1 <=> (GlcN)1 (Ino-P)1. G00143 + H2O <=> G00144 + Acetate (R05917, EC 3.5.1.89). Catalysed by N-acetylglucosaminylphosphatidylinositol deacetylase: PIGL (134518526).
3. (GlcN)1 (Ino-P)1 <=> (GlcN)1 (Ino(acyl)-P)1. Reaction R05918.
4. (GlcN)1 (Ino(acyl)-P)1 <=> (GlcN)1 (Ino(acyl)-P)1 (Man)1. Dolichyl phosphate D-mannose + G00145 <=> Dolichyl phosphate + G00146 (R05919, EC 2.4.1.-). Catalysed by GPI mannosyltransferase 1 subunit M: PIGM (134513838); GPI mannosyltransferase 1 subunit X: PIGX (134517930).
5. (GlcN)1 (Ino(acyl)-P)1 (Man)1 <=> (GlcN)1 (Ino(acyl)-P)1 (Man)2. G00146 + Dolichyl phosphate D-mannose <=> G13128 + Dolichyl phosphate (R12350, EC 2.4.1.-). Catalysed by GPI mannosyltransferase 2: PIGV (134525293).
6. (GlcN)1 (Ino(acyl)-P)1 (Man)2 <=> (GlcN)1 (Ino(acyl)-P)1 (Man)2 (EtN)1 (P)1. G13128 + Phosphatidylethanolamine <=> G00148 + 1,2-Diacyl-sn-glycerol (R12351, EC 2.7.-.-). Catalysed by GPI ethanolamine phosphate transferase 1: PIGN (134511705).
7. (GlcN)1 (Ino(acyl)-P)1 (Man)2 (EtN)1 (P)1 <=> (GlcN)1 (Ino(acyl)-P)1 (Man)3 (EtN)1 (P)1. Dolichyl phosphate D-mannose + G00148 <=> Dolichyl phosphate + G00149 (R05922, EC 2.4.1.-). Catalysed by GPI mannosyltransferase 3: PIGB (134520320).
8. (GlcN)1 (Ino(acyl)-P)1 (Man)3 (EtN)1 (P)1 <=> (GlcN)1 (Ino(acyl)-P)1 (Man)3 (EtN)2 (P)2. Phosphatidylethanolamine + G00149 <=> 1,2-Diacyl-sn-glycerol + G13044 (R08107, EC 2.7.-.-). Catalysed by GPI ethanolamine phosphate transferase 2/3 subunit F: PIGF (134512839); GPI ethanolamine phosphate transferase 3 subunit O: PIGO (134508755).
9. (GlcN)1 (Ino(acyl)-P)1 (Man)3 (EtN)2 (P)2 <=> (GlcN)1 (Ino(acyl)-P)1 (Man)3 (EtN)3 (P)3. Phosphatidylethanolamine + G13044 <=> 1,2-Diacyl-sn-glycerol + G13152 (R12702, EC 2.7.-.-). Catalysed by GPI ethanolamine phosphate transferase 2/3 subunit F: PIGF; ethanolamine phosphate transferase 2 subunit G: PIGG (134508381).

De novo purine biosynthesis, PRPP + glutamine => IMP (module M00048, partly present)
1. 5-Phospho-alpha-D-ribose 1-diphosphate + L-Glutamine <=> 5-Phosphoribosylamine. 5-Phosphoribosylamine + Diphosphate + L-Glutamate <=> L-Glutamine + 5-Phospho-alpha-D-ribose 1-diphosphate + H2O (R01072, EC 2.4.2.14). Catalysed by amidophosphoribosyltransferase: PPAT (134516717).
2. 5-Phosphoribosylamine <=> 5'-Phosphoribosylglycinamide. ATP + 5-Phosphoribosylamine + Glycine <=> ADP + Orthophosphate + 5'-Phosphoribosylglycinamide (R04144, EC 6.3.4.13). Catalysed by phosphoribosylamine--glycine ligase / phosphoribosylglycinamide formyltransferase / phosphoribosylformylglycinamidine cyclo-ligase: 134520631, GART (134520636).
3. 5'-Phosphoribosylglycinamide <=> 5'-Phosphoribosyl-N-formylglycinamide. 10-Formyltetrahydrofolate + 5'-Phosphoribosylglycinamide <=> Tetrahydrofolate + 5'-Phosphoribosyl-N-formylglycinamide (R04325, EC 2.1.2.2). Catalysed by phosphoribosylamine--glycine ligase / phosphoribosylglycinamide formyltransferase / phosphoribosylformylglycinamidine cyclo-ligase: 134520631, GART.
4. 5'-Phosphoribosyl-N-formylglycinamide <=> 2-(Formamido)-N1-(5'-phosphoribosyl)acetamidine. Reaction R04463.
5. 2-(Formamido)-N1-(5'-phosphoribosyl)acetamidine <=> Aminoimidazole ribotide. ATP + 2-(Formamido)-N1-(5'-phosphoribosyl)acetamidine <=> ADP + Orthophosphate + Aminoimidazole ribotide (R04208, EC 6.3.3.1). Catalysed by phosphoribosylamine--glycine ligase / phosphoribosylglycinamide formyltransferase / phosphoribosylformylglycinamidine cyclo-ligase: 134520631, GART.
6. Aminoimidazole ribotide <=> 5-Carboxyamino-1-(5-phospho-D-ribosyl)imidazole. Reaction R07404.
7. 5-Carboxyamino-1-(5-phospho-D-ribosyl)imidazole <=> 1-(5-Phospho-D-ribosyl)-5-amino-4-imidazolecarboxylate. Reaction R07405.
8. 1-(5-Phospho-D-ribosyl)-5-amino-4-imidazolecarboxylate <=> 1-(5'-Phosphoribosyl)-5-amino-4-(N-succinocarboxamide)-imidazole. Reaction R04591.
9. 1-(5'-Phosphoribosyl)-5-amino-4-(N-succinocarboxamide)-imidazole <=> 1-(5'-Phosphoribosyl)-5-amino-4-imidazolecarboxamide. 1-(5'-Phosphoribosyl)-5-amino-4-(N-succinocarboxamide)-imidazole <=> Fumarate + 1-(5'-Phosphoribosyl)-5-amino-4-imidazolecarboxamide (R04559, EC 4.3.2.2). Catalysed by adenylosuccinate lyase: ADSL.
10. 1-(5'-Phosphoribosyl)-5-amino-4-imidazolecarboxamide <=> 1-(5'-Phosphoribosyl)-5-formamido-4-imidazolecarboxamide. 10-Formyltetrahydrofolate + 1-(5'-Phosphoribosyl)-5-amino-4-imidazolecarboxamide <=> Tetrahydrofolate + 1-(5'-Phosphoribosyl)-5-formamido-4-imidazolecarboxamide (R04560, EC 2.1.2.3). Catalysed by phosphoribosylaminoimidazolecarboxamide formyltransferase / IMP cyclohydrolase: ATIC (134518189).
11. 1-(5'-Phosphoribosyl)-5-formamido-4-imidazolecarboxamide <=> IMP. IMP + H2O <=> 1-(5'-Phosphoribosyl)-5-formamido-4-imidazolecarboxamide (R01127, EC 3.5.4.10). Catalysed by phosphoribosylaminoimidazolecarboxamide formyltransferase / IMP cyclohydrolase: ATIC.

De novo pyrimidine biosynthesis, glutamine (+ PRPP) => UMP (module M00051, partly present)
1. L-Glutamine <=> Carbamoyl phosphate. 2 ATP + L-Glutamine + HCO3- + H2O <=> 2 ADP + Orthophosphate + L-Glutamate + Carbamoyl phosphate (R00575, EC 6.3.5.5). Catalysed by carbamoyl-phosphate synthase / aspartate carbamoyltransferase / dihydroorotase: CAD (134513724).
2. Carbamoyl phosphate <=> N-Carbamoyl-L-aspartate. Carbamoyl phosphate + L-Aspartate <=> Orthophosphate + N-Carbamoyl-L-aspartate (R01397, EC 2.1.3.2). Catalysed by carbamoyl-phosphate synthase / aspartate carbamoyltransferase / dihydroorotase: CAD.
3. N-Carbamoyl-L-aspartate <=> (S)-Dihydroorotate. (S)-Dihydroorotate + H2O <=> N-Carbamoyl-L-aspartate (R01993, EC 3.5.2.3). Catalysed by carbamoyl-phosphate synthase / aspartate carbamoyltransferase / dihydroorotase: CAD.
4. (S)-Dihydroorotate <=> Orotate. (S)-Dihydroorotate + Quinone <=> Orotate + Hydroquinone (R01868, EC 1.3.5.2). Catalysed by dihydroorotate dehydrogenase: DHODH (134515701).
5. Orotate + 5-Phospho-alpha-D-ribose 1-diphosphate <=> Orotidine 5'-phosphate. Orotidine 5'-phosphate + Diphosphate <=> Orotate + 5-Phospho-alpha-D-ribose 1-diphosphate (R01870, EC 2.4.2.10). Catalysed by uridine monophosphate synthetase: UMPS (134518905).
6. Orotidine 5'-phosphate <=> UMP. Orotidine 5'-phosphate <=> UMP + CO2 (R00965, EC 4.1.1.23). Catalysed by uridine monophosphate synthetase: UMPS.

Malonate semialdehyde pathway, propanoyl-CoA => acetyl-CoA (module M00013, partly present)
1. Propanoyl-CoA <=> Propenoyl-CoA. Electron-transferring flavoprotein + Propanoyl-CoA <=> Reduced electron-transferring flavoprotein + Propenoyl-CoA (R04432, EC 1.3.8.1). Catalysed by butyryl-CoA dehydrogenase: ACADS. Alternatively: Propanoyl-CoA + Oxygen <=> Propenoyl-CoA + Hydrogen peroxide (R12356, EC 1.3.3.6). Catalysed by acyl-CoA oxidase: ACOX3, ACOX1.
2. Propenoyl-CoA <=> 3-Hydroxypropionyl-CoA. 3-Hydroxypropionyl-CoA <=> Propenoyl-CoA + H2O (R03045, EC 4.2.1.17). Catalysed by enoyl-CoA hydratase: ECHS1; enoyl-CoA hydratase / 3-hydroxyacyl-CoA dehydrogenase / 3,2-trans-enoyl-CoA isomerase: EHHADH; enoyl-CoA hydratase / long-chain 3-hydroxyacyl-CoA dehydrogenase: HADHA.
3. 3-Hydroxypropionyl-CoA <=> 3-Hydroxypropanoate. 3-Hydroxypropanoate + CoA <=> 3-Hydroxypropionyl-CoA + H2O (R03158, EC 3.1.2.4). Catalysed by 3-hydroxyisobutyryl-CoA hydrolase: HIBCH (134518460).
4. 3-Hydroxypropanoate <=> 3-Oxopropanoate. Reaction R01608.
5. 3-Oxopropanoate <=> Acetyl-CoA. 3-Oxopropanoate + CoA + NAD+ <=> Acetyl-CoA + CO2 + NADH + H+ (R00705, EC 1.2.1.18, 1.2.1.27). Catalysed by malonate-semialdehyde dehydrogenase (acetylating) / methylmalonate-semialdehyde dehydrogenase: ALDH6A1 (134514063). Alternatively: 3-Oxopropanoate + CoA + NADP+ <=> Acetyl-CoA + CO2 + NADPH + H+ (R00706, EC 1.2.1.18). Catalysed by malonate-semialdehyde dehydrogenase (acetylating) / methylmalonate-semialdehyde dehydrogenase: ALDH6A1.

Heme biosynthesis, bacteria, glutamyl-tRNA => coproporphyrin III => heme (module M00926, partly present)
1. L-Glutamyl-tRNA(Glu) <=> (S)-4-Amino-5-oxopentanoate. Reaction R04109.
2. (S)-4-Amino-5-oxopentanoate <=> 5-Aminolevulinate. Reaction R02272.
3. 5-Aminolevulinate <=> Porphobilinogen. Reaction R00036 (ALAD), as in step 2 of module M00868.
4. Porphobilinogen <=> Hydroxymethylbilane. Reaction R00084 (HMBS), as in step 3 of module M00868.
5. Hydroxymethylbilane <=> Uroporphyrinogen III. Reaction R03165 (UROS), as in step 4 of module M00868.
6. Uroporphyrinogen III <=> Coproporphyrinogen III. Reaction R03197 (UROD), as in step 5 of module M00868.
7. Coproporphyrinogen III <=> Coproporphyrin III. Coproporphyrinogen III + 3 Oxygen <=> Coproporphyrin III + 3 Hydrogen peroxide (R04178, EC 1.3.3.15). Catalysed by protoporphyrinogen/coproporphyrinogen III oxidase: PPOX.
8. Coproporphyrin III <=> Fe-coproporphyrin III. Fe-coproporphyrin III + 2 H+ <=> Coproporphyrin III + Fe2+ (R11329, EC 4.99.1.9). Catalysed by protoporphyrin/coproporphyrin ferrochelatase: FECH.
9. Fe-coproporphyrin III <=> Heme. Reaction R11522.

C19-Steroid hormone biosynthesis (androgen backdoor pathway), pregnenolone => androsterone => dihydrotestosterone (module M00977, partly present)
1. Pregnenolone <=> 17alpha-Hydroxypregnenolone. Reaction R03783 (134517161), as in step 1 of module M00110.
2. 17alpha-Hydroxypregnenolone <=> 17alpha-Hydroxyprogesterone. 17alpha-Hydroxypregnenolone + NAD+ <=> 17alpha-Hydroxyprogesterone + NADH + H+ (R03327, EC 1.1.1.145, 5.3.3.1). Catalysed by 3beta-hydroxy-Delta5-steroid dehydrogenase / steroid Delta-isomerase: 134523865.
3. 17alpha-Hydroxyprogesterone <=> 5alpha-Pregnan-17alpha-ol-3,20-dione. 5alpha-Pregnan-17alpha-ol-3,20-dione + NADP+ <=> 17alpha-Hydroxyprogesterone + NADPH + H+ (R13215, EC 1.3.1.22). Catalysed by 3-oxo-5-alpha-steroid 4-dehydrogenase 1: SRD5A1.
4. 5alpha-Pregnan-17alpha-ol-3,20-dione <=> 5alpha-Pregnane-3alpha,17alpha-diol-20-one. Reaction R13216 or R13217.
5. 5alpha-Pregnane-3alpha,17alpha-diol-20-one <=> Androsterone. 5alpha-Pregnane-3alpha,17alpha-diol-20-one + [Reduced NADPH---hemoprotein reductase] + Oxygen <=> Androsterone + Acetate + [Oxidized NADPH---hemoprotein reductase] + H2O (R13218, EC 1.14.14.32). Catalysed by steroid 17alpha-monooxygenase / 17alpha-hydroxyprogesterone deacetylase: 134517161.
6. Androsterone <=> Androstan-3alpha,17beta-diol. Androsterone + NADPH + H+ <=> Androstan-3alpha,17beta-diol + NADP+ (R13219, EC 1.1.1.64). Catalysed by testosterone 17beta-dehydrogenase (NADP+): HSD17B3.
7. Androstan-3alpha,17beta-diol <=> Dihydrotestosterone. Androstan-3alpha,17beta-diol + NAD+ <=> Dihydrotestosterone + NADH + H+ (R04330, EC 1.1.1.-). Catalysed by 11-cis-retinol dehydrogenase / 3alpha-hydroxysteroid dehydrogenase: RDH5 (134526833).

O-glycan biosynthesis, mucin type core (module M00056, partly present)
1. [Protein]-L-serine + UDP-N-acetyl-D-galactosamine <=> Tn antigen. UDP-N-acetyl-D-galactosamine + [Protein]-L-serine <=> UDP + Tn antigen (R05907, EC 2.4.1.41). Catalysed by polypeptide N-acetylgalactosaminyltransferase: GALNT4 (134510041), GALNT11 (134511047), GALNT15 (134511344), GALNT1 (134511767), GALNT12 (134511796), GALNT14 (134512628), GALNT2 (134513043), GALNT18 (134514247), GALNT16 (134514720), GALNTL6 (134515974), GALNT7 (134516438), GALNT17 (134518594), GALNT13 (134518647), GALNT3 (134518876), GALNT5 (134518879), GALNT10 (134521943), GALNT9 (134522940), GALNT6 (134526975).
2. Tn antigen <=> Thomsen-Friedenreich antigen. UDP-D-galactose + Tn antigen <=> UDP + Thomsen-Friedenreich antigen (R05908, EC 2.4.1.122). Catalysed by glycoprotein-N-acetylgalactosamine 3-beta-galactosyltransferase: C1GALT1 (134511243); C1GALT1-specific chaperone 1: C1GALT1C1 (134521193).
